One subsystem of Bacillus_anthracis_str._Ames_SEED_model (yw595/SEED), a genome-scale metabolic model of Bacillus anthracis str. Ames: 10 reactions and 21 genes.

- H2O + L-Glutamine => NH3 + L-Glutamate in the cytosol. L-Glutamine amidohydrolase (EC 3.5.1.38), encoded by (peg.2900) or (peg.464).
- ATP + NH3 + L-Glutamate => ADP + Phosphate + L-Glutamine + H+ in the cytosol. L-Glutamate:ammonia ligase (ADP-forming) (EC 6.3.1.2), encoded by peg.3512.
- 2 L-Glutamate + 2 Oxidizedferredoxin <=> 2-Oxoglutarate + L-Glutamine + 2 H+ + 2 Reducedferredoxin in the cytosol. L-Glutamate:ferredoxin oxidoreductase (transaminating) (EC 1.4.7.1), encoded by peg.3397.
- H2O + NAD + L-Glutamate <=> NADH + NH3 + 2-Oxoglutarate + H+ in the cytosol. L-Glutamate:NAD+ oxidoreductase (deaminating) (EC 1.4.1.2), encoded by peg.1390.
- 2-Oxoglutarate + L-Aspartate <=> L-Glutamate + Oxaloacetate in the cytosol. L-Aspartate:2-oxoglutarate aminotransferase (EC 2.6.1.1), encoded by (peg.1446) or (peg.2515) or (peg.2820) or (peg.3561) or (peg.4747).
- L-Glutamate <=> D-Glutamate in the cytosol. L-Glutamate racemase (EC 5.1.1.3), encoded by (peg.4357) or (peg.791).
- H2O + ATP + L-Aspartate + L-Glutamine => PPi + AMP + L-Glutamate + L-Asparagine in the cytosol. L-aspartate:L-glutamine amido-ligase (AMP-forming) (EC 6.3.5.4), encoded by (peg.1067) or (peg.1610) or (peg.2069).
- H2O + L-Asparagine => NH3 + L-Aspartate in the cytosol. L-Asparagine amidohydrolase (EC 3.5.1.38), encoded by (peg.1395) or (peg.2886).
- L-Aspartate <=> NH3 + Fumarate in the cytosol. L-Aspartate ammonia-lyase (EC 4.3.1.1), encoded by (peg.1652) or (peg.2885) or (peg.569).
- ATP + NH3 + L-Aspartate => PPi + AMP + L-Asparagine in the cytosol. L-Aspartate:ammonia ligase (AMP-forming) (EC 6.3.1.1, 6.3.5.4), encoded by peg.1659.

Genes: peg.2900, peg.464, peg.3512, peg.4357, peg.791, peg.1390, peg.1652, peg.2885, peg.569, peg.1446, peg.2515, peg.2820, peg.3561, peg.4747, peg.3397, peg.1067, peg.1610, peg.2069, peg.1395, peg.2886, peg.1659

Subsystem: Glutamine, Glutamate, Aspartate and Asparagine Biosynthesis